KBase model GCF_001050115.1: Alanine, aspartate and glutamate metabolism
Organism: Bacillus smithii
14 reactions and 20 genes.
The model file names no subsystems; reactions are grouped by the subsystem or pathway that their identifiers have in BiGG, VMH, KEGG or MetaCyc, so a group may be only a fragment of its pathway.

reaction | equation | compartment | EC | gene rule | PMID
rxn00503_c0: (S)-1-pyrroline-5-carboxylate:NAD+ oxidoreductase | 2 H2O + NAD + 1-Pyrroline-5-carboxylate ⇌ NADH + L-Glutamate + H+ | cytosol | 1.5.1.12 | pruA | -
rxn00555_c0: L-glutamine:D-fructose-6-phosphate isomerase (deaminating) | L-Glutamine + D-fructose-6-phosphate ⇌ L-Glutamate + D-Glucosamine phosphate | cytosol | 2.6.1.16 | glmS | -
rxn00182_c0: L-Glutamate:NAD+ oxidoreductase (deaminating) | H2O + NAD + L-Glutamate ⇌ NADH + NH3 + 2-Oxoglutarate + H+ | cytosol | 1.4.1.2, 1.4.1.3, 1.4.1.4 | BSM4216_RS12480 | -
rxn01204_c0: 4-Aminobutanoate:2-oxoglutarate aminotransferase | 2-Oxoglutarate + GABA ⇌ L-Glutamate + 4-Oxobutanoate | cytosol | 2.6.1.19 | gabT and safA | -
rxn00187_c0: L-Glutamate:ammonia ligase (ADP-forming) | ATP + NH3 + L-Glutamate → ADP + Phosphate + L-Glutamine + H+ | cytosol | 6.3.1.2 | glnA | -
rxn00189_c0: L-Glutamine amidohydrolase | H2O + L-Glutamine → NH3 + L-Glutamate | cytosol | 3.5.1.2, 3.5.1.38, 6.3.5.4 | glsA or BSM4216_RS07710 | -
rxn00260_c0: L-Aspartate:2-oxoglutarate aminotransferase | 2-Oxoglutarate + L-Aspartate ⇌ L-Glutamate + Oxaloacetate | cytosol | 2.6.1.1 | BSM4216_RS12495 and BSM4216_RS13655 and pdxR | -
rxn00085_c0: L-Glutamate:NADP+ oxidoreductase (transaminating) | NADP + 2 L-Glutamate ⇌ NADPH + 2-Oxoglutarate + L-Glutamine + H+ | cytosol | 1.4.1.13 | BSM4216_RS03115 and BSM4216_RS02005 and gltB | -
rxn00509_c0: Succinate-semialdehyde:NADP+ oxidoreductase | H2O + NADP + 4-Oxobutanoate → NADPH + Succinate + 2 H+ | cytosol | 1.2.1.16, 1.2.1.79 | BSM4216_RS07820 | -
rxn00278_c0: L-Alanine:NAD+ oxidoreductase (deaminating) | H2O + NAD + L-Alanine ⇌ NADH + NH3 + Pyruvate + H+ | cytosol | 1.4.1.1 | ald | -
rxn00342_c0: L-Asparagine amidohydrolase | H2O + L-Asparagine ⇌ NH3 + L-Aspartate | cytosol | 3.5.1.1, 3.5.1.38 | BSM4216_RS09720 | -
rxn00262_c0: L-Aspartic acid:oxygen oxidoreductase (deaminating) | H2O + O2 + L-Aspartate → NH3 + H2O2 + Oxaloacetate | cytosol | 1.4.3.16, 1.4.3.2 | nadB | -
rxn01434_c0: L-Citrulline:L-aspartate ligase (AMP-forming) | ATP + L-Aspartate + Citrulline ⇌ PPi + AMP + 2 H+ + L-Argininosuccinate | cytosol | 6.3.4.5 | BSM4216_RS11775 | -
rxn00802_c0: 2-(Nomega-L-arginino)succinate arginine-lyase (fumarate-forming) | L-Argininosuccinate ⇌ L-Arginine + Fumarate | cytosol | 4.3.2.1 | argH | -

Genes: BSM4216_RS07820, nadB, argH, glmS, pruA, BSM4216_RS12480, gabT, safA, glnA, glsA, BSM4216_RS07710, ald, BSM4216_RS12495, BSM4216_RS13655, pdxR, BSM4216_RS11775, BSM4216_RS03115, BSM4216_RS02005, gltB, BSM4216_RS09720